A KEGG organism pathway
Organism: Ferrovum myxofaciens (Prokaryotes > Bacteria > Betaproteobacteria > Ferrovum)
Projected from a reference pathway through KEGG orthologs, so not all of it need apply to this organism.

[Reaction sequence 1]
Step 1: D-Fructose 6-phosphate => D-Glucosamine 6-phosphate. L-Glutamine + D-Fructose 6-phosphate <=> L-Glutamate + D-Glucosamine 6-phosphate (R00768, EC 2.6.1.16). Catalysed by glutamine---fructose-6-phosphate transaminase (isomerizing): glmS (HO273_07170).
Step 2: D-Glucosamine 6-phosphate => alpha-D-Glucosamine 1-phosphate. alpha-D-Glucosamine 1-phosphate <=> D-Glucosamine 6-phosphate (R02060, EC 5.4.2.10). Catalysed by phosphoglucosamine mutase: glmM (HO273_09390).
Step 3: alpha-D-Glucosamine 1-phosphate => N-Acetyl-alpha-D-glucosamine 1-phosphate. Acetyl-CoA + alpha-D-Glucosamine 1-phosphate <=> CoA + N-Acetyl-alpha-D-glucosamine 1-phosphate (R05332, EC 2.3.1.157). Catalysed by bifunctional UDP-N-acetylglucosamine pyrophosphorylase / glucosamine-1-phosphate N-acetyltransferase: glmU (HO273_08465).
Step 4: N-Acetyl-alpha-D-glucosamine 1-phosphate => UDP-N-acetyl-alpha-D-glucosamine. UTP + N-Acetyl-alpha-D-glucosamine 1-phosphate <=> Diphosphate + UDP-N-acetyl-alpha-D-glucosamine (R00416, EC 2.7.7.23). Catalysed by bifunctional UDP-N-acetylglucosamine pyrophosphorylase / glucosamine-1-phosphate N-acetyltransferase: glmU.
Step 5: UDP-N-acetyl-alpha-D-glucosamine => UDP-N-acetyl-3-(1-carboxyvinyl)-D-glucosamine. Phosphoenolpyruvate + UDP-N-acetyl-alpha-D-glucosamine <=> UDP-N-acetyl-3-(1-carboxyvinyl)-D-glucosamine + Orthophosphate (R00660, EC 2.5.1.7). Catalysed by UDP-N-acetylglucosamine 1-carboxyvinyltransferase: murA (HO273_07790).
Step 6: UDP-N-acetyl-3-(1-carboxyvinyl)-D-glucosamine => UDP-N-acetylmuramate. UDP-N-acetylmuramate + NAD+ <=> UDP-N-acetyl-3-(1-carboxyvinyl)-D-glucosamine + NADH + H+ (R03191, EC 1.3.1.98). Catalysed by UDP-N-acetylmuramate dehydrogenase: murB (HO273_07045). Alternatively: UDP-N-acetylmuramate + NADP+ <=> UDP-N-acetyl-3-(1-carboxyvinyl)-D-glucosamine + NADPH + H+ (R03192, EC 1.3.1.98). Catalysed by UDP-N-acetylmuramate dehydrogenase: murB.

[Reaction sequence 2]
Step 1: D-Fructose 6-phosphate <=> D-Mannose 6-phosphate. D-Mannose 6-phosphate <=> D-Fructose 6-phosphate (R00772, EC 5.3.1.8). Catalysed by mannose-1-phosphate guanylyltransferase / mannose-6-phosphate isomerase: HO273_10225.
Step 2: D-Mannose 6-phosphate <=> D-Mannose 1-phosphate (R01818, EC 5.4.2.8). Catalysed by phosphomannomutase / phosphoglucomutase: HO273_04680.
Step 3: D-Mannose 1-phosphate => GDP-mannose. GTP + D-Mannose 1-phosphate <=> Diphosphate + GDP-mannose (R00885, EC 2.7.7.13). Catalysed by mannose-1-phosphate guanylyltransferase / mannose-6-phosphate isomerase: HO273_10225.
Step 4: GDP-mannose => GDP-4-dehydro-6-deoxy-D-mannose. GDP-mannose <=> GDP-4-dehydro-6-deoxy-D-mannose + H2O (R00888, EC 4.2.1.47). Catalysed by GDPmannose 4,6-dehydratase: gmd (HO273_05120), HO273_05125.
Step 5: GDP-4-dehydro-6-deoxy-D-mannose => GDP-4-amino-4,6-dideoxy-alpha-D-mannose. GDP-4-amino-4,6-dideoxy-alpha-D-mannose + 2-Oxoglutarate <=> GDP-4-dehydro-6-deoxy-D-mannose + L-Glutamate (R10460, EC 2.6.1.102). Catalysed by perosamine synthetase: HO273_11300, HO273_13145.

[Reaction sequence 3]
Step 1: D-Ribulose 5-phosphate => D-Arabinose 5-phosphate. D-Arabinose 5-phosphate <=> D-Ribulose 5-phosphate (R01530, EC 5.3.1.13). Catalysed by arabinose-5-phosphate isomerase: HO273_07955.
Step 2: D-Arabinose 5-phosphate => 3-Deoxy-D-manno-octulosonate 8-phosphate. 3-Deoxy-D-manno-octulosonate 8-phosphate + Orthophosphate <=> Phosphoenolpyruvate + D-Arabinose 5-phosphate + H2O (R03254, EC 2.5.1.55). Catalysed by 2-dehydro-3-deoxyphosphooctonate aldolase (KDO 8-P synthase): kdsA (HO273_06330).
Step 3: 3-Deoxy-D-manno-octulosonate 8-phosphate => 3-Deoxy-D-manno-octulosonate. 3-Deoxy-D-manno-octulosonate 8-phosphate + H2O <=> 3-Deoxy-D-manno-octulosonate + Orthophosphate (R03350, EC 3.1.3.45). Catalysed by 3-deoxy-D-manno-octulosonate 8-phosphate phosphatase (KDO 8-P phosphatase): HO273_07950.
Step 4: 3-Deoxy-D-manno-octulosonate => CMP-3-deoxy-D-manno-octulosonate. CTP + 3-Deoxy-D-manno-octulosonate <=> Diphosphate + CMP-3-deoxy-D-manno-octulosonate (R03351, EC 2.7.7.38). Catalysed by 3-deoxy-manno-octulosonate cytidylyltransferase (CMP-KDO synthetase): kdsB (HO273_01095).

[Reaction sequence 4 (genes listed for only part of it)]
Step 1: Sedoheptulose 7-phosphate => D-glycero-beta-D-manno-Heptose 7-phosphate. Reaction R05645. No gene is listed for this step.
Step 2: D-glycero-beta-D-manno-Heptose 7-phosphate => D-glycero-beta-D-manno-Heptose 1,7-bisphosphate. ATP + D-glycero-beta-D-manno-Heptose 7-phosphate <=> ADP + D-glycero-beta-D-manno-Heptose 1,7-bisphosphate (R05646, EC 2.7.1.167). Catalysed by D-glycero-beta-D-manno-heptose-7-phosphate kinase: rfaE1 (HO273_02595).
Step 3: D-glycero-beta-D-manno-Heptose 1,7-bisphosphate => D-glycero-beta-D-manno-Heptose 1-phosphate. D-glycero-beta-D-manno-Heptose 1,7-bisphosphate + H2O <=> D-glycero-beta-D-manno-Heptose 1-phosphate + Orthophosphate (R05647, EC 3.1.3.82). Catalysed by D-glycero-D-manno-heptose 1,7-bisphosphate phosphatase: gmhB (HO273_05955).
Step 4: D-glycero-beta-D-manno-Heptose 1-phosphate => ADP-D-glycero-beta-D-manno-heptose. ATP + D-glycero-beta-D-manno-Heptose 1-phosphate <=> Diphosphate + ADP-D-glycero-beta-D-manno-heptose (R05644, EC 2.7.7.70). Catalysed by D-glycero-beta-D-manno-heptose 1-phosphate adenylyltransferase: HO273_10515.
Step 5: ADP-D-glycero-beta-D-manno-heptose <=> ADP-L-glycero-beta-D-manno-heptose (R05176, EC 5.1.3.20). Catalysed by ADP-L-glycero-D-manno-heptose 6-epimerase: rfaD (HO273_02590).

[Reaction sequence 5]
Step 1: D-Glucose 1-phosphate => dTDP-glucose. dTTP + D-Glucose 1-phosphate <=> Diphosphate + dTDP-glucose (R02328, EC 2.7.7.24). Catalysed by glucose-1-phosphate thymidylyltransferase: rfbA (HO273_01785).
Step 2: dTDP-glucose => dTDP-4-oxo-6-deoxy-D-glucose. dTDP-glucose <=> dTDP-4-oxo-6-deoxy-D-glucose + H2O (R06513, EC 4.2.1.46). Catalysed by dTDP-glucose 4,6-dehydratase: rfbB (HO273_01780).
Step 3: dTDP-4-oxo-6-deoxy-D-glucose <=> dTDP-4-dehydro-beta-L-rhamnose (R06514, EC 5.1.3.13). Catalysed by dTDP-4-dehydrorhamnose 3,5-epimerase: rfbC (HO273_07595), rfbC (HO273_10390).
Step 4: dTDP-4-dehydro-beta-L-rhamnose => dTDP-L-rhamnose. dTDP-L-rhamnose + NADP+ <=> dTDP-4-dehydro-beta-L-rhamnose + NADPH + H+ (R02777, EC 1.1.1.133). Catalysed by dTDP-4-dehydrorhamnose reductase: rfbD (HO273_10385).

[Reaction sequence 6]
Step 1: UDP-N-acetyl-alpha-D-glucosamine => UDP-N-acetyl-2-amino-2-deoxy-D-glucuronate. UDP-N-acetyl-alpha-D-glucosamine + 2 NAD+ + H2O <=> UDP-N-acetyl-2-amino-2-deoxy-D-glucuronate + 2 NADH + 2 H+ (R00421, EC 1.1.1.136). Catalysed by UDP-N-acetyl-D-glucosamine/UDP-N-acetyl-D-galactosamine dehydrogenase: HO273_04270.
Step 2: UDP-N-acetyl-2-amino-2-deoxy-D-glucuronate <=> UDP-N-acetyl-D-galactosaminuronic acid (R08706, EC 5.1.3.45). Catalysed by UDP-N-acetylglucosamine/UDP-N-acetyl-alpha-D-glucosaminouronate 4-epimerase: HO273_04275.
Step 3: From the substrate of step 1: UDP-N-acetyl-alpha-D-glucosamine <=> UDP-N-acetyl-D-galactosamine (R00418, EC 5.1.3.7). Catalysed by UDP-N-acetylglucosamine/UDP-N-acetyl-alpha-D-glucosaminouronate 4-epimerase: HO273_04275.
Step 4: UDP-N-acetyl-D-galactosamine => UDP-N-acetyl-D-galactosaminuronic acid. UDP-N-acetyl-D-galactosamine + 2 NAD+ + H2O <=> UDP-N-acetyl-D-galactosaminuronic acid + 2 NADH + 2 H+ (R06894, EC 1.1.1.-). Catalysed by UDP-N-acetyl-D-glucosamine/UDP-N-acetyl-D-galactosamine dehydrogenase: HO273_04270.

[Reaction sequence 7]
Step 1: 1,6-Anhydro-N-acetyl-beta-muramate => N-Acetylmuramic acid 6-phosphate. ATP + 1,6-Anhydro-N-acetyl-beta-muramate + H2O <=> ADP + N-Acetylmuramic acid 6-phosphate (R12755, EC 2.7.1.170). Catalysed by anhydro-N-acetylmuramic acid kinase: HO273_09255.
Step 2: N-Acetylmuramic acid 6-phosphate => N-Acetylmuramate. N-Acetylmuramic acid 6-phosphate + H2O <=> N-Acetylmuramate + Orthophosphate (R11785, EC 3.1.3.105). Catalysed by N-acetyl-D-muramate 6-phosphate phosphatase: HO273_02670.
Step 3: N-Acetylmuramate => N-Acetylmuramic acid alpha-1-phosphate. N-Acetylmuramate + ATP <=> N-Acetylmuramic acid alpha-1-phosphate + ADP (R11024, EC 2.7.1.221). Catalysed by N-acetylmuramate 1-kinase: HO273_11345.
Step 4: N-Acetylmuramic acid alpha-1-phosphate => UDP-N-acetylmuramate. N-Acetylmuramic acid alpha-1-phosphate + UTP <=> UDP-N-acetylmuramate + Diphosphate (R11025, EC 2.7.7.99). Catalysed by N-acetyl-alpha-D-muramate 1-phosphate uridylyltransferase: HO273_11350.

[Reaction sequence 8]
Step 1: alpha-D-Glucose => alpha-D-Glucose 6-phosphate. ATP + alpha-D-Glucose <=> ADP + alpha-D-Glucose 6-phosphate (R01786, EC 2.7.1.2). Catalysed by glucokinase: glk (HO273_06350).
Step 2: alpha-D-Glucose 6-phosphate => D-Glucose 1-phosphate. D-Glucose 1-phosphate <=> alpha-D-Glucose 6-phosphate (R00959, EC 5.4.2.2). Catalysed by phosphoglucomutase: HO273_08645; phosphomannomutase / phosphoglucomutase: HO273_04680.
Step 3: D-Glucose 1-phosphate => UDP-glucose. UTP + D-Glucose 1-phosphate <=> Diphosphate + UDP-glucose (R00289, EC 2.7.7.9). Catalysed by UTP--glucose-1-phosphate uridylyltransferase: galU (HO273_06900).

[Reaction sequence 9]
Step 1: UDP-N-acetyl-alpha-D-glucosamine => UDP-2-acetamido-4-dehydro-2,6-dideoxyglucose. UDP-N-acetyl-alpha-D-glucosamine <=> UDP-2-acetamido-4-dehydro-2,6-dideoxyglucose + H2O (R10266, EC 4.2.1.135). Catalysed by UDP-N-acetylglucosamine 4,6-dehydratase: HO273_04815.
Step 2: UDP-2-acetamido-4-dehydro-2,6-dideoxyglucose => UDP-2-acetamido-2,6-dideoxy-alpha-D-glucose. UDP-2-acetamido-4-dehydro-2,6-dideoxyglucose + NADPH + H+ <=> UDP-2-acetamido-2,6-dideoxy-alpha-D-glucose + NADP+ (R12556, EC 1.1.1.426). Catalysed by UDP-N-acetyl-alpha-D-quinovosamine dehydrogenase: HO273_12245. Alternatively: UDP-2-acetamido-4-dehydro-2,6-dideoxyglucose + NADH + H+ <=> UDP-2-acetamido-2,6-dideoxy-alpha-D-glucose + NAD+ (R12760, EC 1.1.1.426). Catalysed by UDP-N-acetyl-alpha-D-quinovosamine dehydrogenase: HO273_12245.

[Reaction sequence 10]
Step 1: UDP-glucose => UDP-glucuronate. UDP-glucose + H2O + 2 NAD+ <=> UDP-glucuronate + 2 NADH + 2 H+ (R00286, EC 1.1.1.22). Catalysed by UDPglucose 6-dehydrogenase: HO273_02600.
Step 2: UDP-glucuronate <=> UDP-D-galacturonate (R01385, EC 5.1.3.6). Catalysed by UDP-glucuronate 4-epimerase: HO273_04220.

[Reaction sequence 11 (genes listed for only part of it)]
Step 1: D-Glucose 1-phosphate => CDP-glucose. CTP + D-Glucose 1-phosphate <=> Diphosphate + CDP-glucose (R00956, EC 2.7.7.33). Catalysed by glucose-1-phosphate cytidylyltransferase: rfbF (HO273_07610).
Step 2: CDP-glucose => CDP-4-dehydro-6-deoxy-D-glucose. CDP-glucose <=> CDP-4-dehydro-6-deoxy-D-glucose + H2O (R02426, EC 4.2.1.45). Catalysed by CDP-glucose 4,6-dehydratase: rfbG (HO273_07605).
Step 3: CDP-4-dehydro-6-deoxy-D-glucose => CDP-4-dehydro-3,6-dideoxy-D-glucose. CDP-4-dehydro-3,6-dideoxy-D-glucose + NAD+ + H2O <=> CDP-4-dehydro-6-deoxy-D-glucose + NADH + H+ (R03391, EC 1.17.1.1). Catalysed by CDP-4-dehydro-6-deoxyglucose reductase, E3: HO273_08210. Alternatively: CDP-4-dehydro-3,6-dideoxy-D-glucose + NADP+ + H2O <=> CDP-4-dehydro-6-deoxy-D-glucose + NADPH + H+ (R03392, EC 1.17.1.1). Catalysed by CDP-4-dehydro-6-deoxyglucose reductase, E3: HO273_08210.
Step 4: CDP-4-dehydro-3,6-dideoxy-D-glucose => CDP-abequose. Reaction R08711. No gene is listed for this step.

[Further reactions]
  D-glycero-alpha-D-manno-Heptose 1,7-bisphosphate => D-glycero-alpha-D-manno-Heptose 1-phosphate. D-glycero-alpha-D-manno-Heptose 1,7-bisphosphate + H2O <=> D-glycero-alpha-D-manno-Heptose 1-phosphate + Orthophosphate (R09771, EC 3.1.3.83). Catalysed by D-glycero-D-manno-heptose 1,7-bisphosphate phosphatase: gmhB.
  UDP-N-acetyl-alpha-D-glucosamine <=> UDP-N-acetyl-D-mannosamine (R00420, EC 5.1.3.14). Catalysed by UDP-N-acetylglucosamine 2-epimerase (non-hydrolysing): wecB (HO273_11240).
  UDP-glucose <=> UDP-alpha-D-galactose (R00291, EC 5.1.3.2). Catalysed by UDP-glucose 4-epimerase: galE (HO273_05695).
  D-Glucose 1-phosphate => ADP-glucose. ATP + D-Glucose 1-phosphate <=> Diphosphate + ADP-glucose (R00948, EC 2.7.7.27). Catalysed by glucose-1-phosphate adenylyltransferase: glgC (HO273_02335), glgC (HO273_04320).
  alpha-D-Glucose 6-phosphate <=> D-Fructose 6-phosphate (R13199, EC 5.3.1.9). Catalysed by glucose-6-phosphate isomerase: pgi (HO273_02345).
  N-Acetyl-D-glucosamine => N-Acetyl-alpha-D-glucosamine 1-phosphate. N-Acetyl-D-glucosamine + ATP <=> N-Acetyl-alpha-D-glucosamine 1-phosphate + ADP (R08968, EC 2.7.1.162, 2.7.1.-). Catalysed by N-acetylmuramate 1-kinase: HO273_11345.

This pathway is Biosynthesis of nucleotide sugars - Ferrovum myxofaciens.
KEGG pathway fmy01250
Class: Pathway map

[Modules complete in this genome]
  CMP-KDO biosynthesis, ribulose-5P => CMP-KDO (M00063)
  ADP-LDmanHep biosynthesis, sedoheptulose-7P => ADP-LDmanHep (M00064)
  UDP-Glc biosynthesis, Glc => UDP-Glc (M00549)
  dTDP-L-Rha biosynthesis, Glc-1P => dTDP-L-Rha (M00793)
  UDP-GlcNAc biosynthesis, prokaryotes, Fru-6P => UDP-GlcNAc (M00909)
  UDP-MurNAc biosynthesis, Fru-6P => UDP-MurNAc (M00995)
  UDP-GalNAcA biosynthesis, UDP-GlcNAc => UDP-GalNAcA (M01036)
  UDP-GlcA/GalA biosynthesis, UDP-Glc => UDP-GlcA => UDP-GalA (M00999)
  GDP-D-Rha4N biosynthesis, Fru-6P => GDP-D-Rha4N (M01006)
  UDP-QuiNAc biosynthesis, UDP-GlcNAc => UDP-QuiNAc (M01009)
  UDP-MurNAc biosynthesis, anhMurNAc => UDP-MurNAc (M00996)
  GDP-Man biosynthesis, Fru-6P => GDP-Man (M01000)
